# DNA replication - Metallosphaera sedula Ron 12/II
KEGG pathway mpru03030
Organism: Metallosphaera sedula Ron 12/II (Prokaryotes > Archaea > Thermoproteota > Metallosphaera)
Projected from a reference pathway through KEGG orthologs, so not all of it need apply to this organism.
Class: Genetic Information Processing > Replication and repair

A complex network of interacting proteins and enzymes is required for DNA replication. Generally, DNA replication follows a multistep enzymatic pathway. At the DNA replication fork, a DNA helicase (DnaB or MCM complex) precedes the DNA synthetic machinery and unwinds the duplex parental DNA in cooperation with the SSB or RPA. On the leading strand, replication occurs continuously in a 5 to 3 direction, whereas on the lagging strand, DNA replication occurs discontinuously by synthesis and joining of short Okazaki fragments. In prokaryotes, the leading strand replication apparatus consists of a DNA polymerase (pol III core), a sliding clamp (beta), and a clamp loader (gamma delta complex). The DNA primase (DnaG) is needed to form RNA primers. Normally, during replication of the lagging-strand DNA template, an RNA primer is removed either by an RNase H or by the 5 to 3 exonuclease activity of DNA pol I, and the DNA ligase joins the Okazaki fragments. In eukaryotes, three DNA polymerases (alpha, delta, and epsilon) have been identified. DNA primase forms a permanent complex with DNA polymerase alpha. PCNA and RFC function as a clamp and a clamp loader. FEN 1 and RNase H1 remove the RNA from the Okazaki fragments and DNA ligase I joins the DNA.

Genes:
- DFR88_07375: DNA primase [K02316; EC 2.7.7.101]
- DFR88_06990: ribonuclease H [K03469; EC 3.1.26.4]
- DFR88_03275: ribonuclease HII [K03470; EC 3.1.26.4]
- DFR88_07370: DNA polymerase II [K02319; EC 2.7.7.7]
- DFR88_08640: DNA-directed DNA polymerase I [K02319; EC 2.7.7.7]
- DFR88_11090: DNA polymerase II [K02319; EC 2.7.7.7]
- DFR88_07945: Minichromosome maintenance protein MCM [K10726; EC 5.6.2.3]
- DFR88_09245: DNA primase [K02683; EC 2.7.7.102]
- priL (DFR88_08615): DNA primase regulatory subunit PriL [K18882]
- DFR88_06430: DNA polymerase sliding clamp [K04802]
- pcn (DFR88_06970): proliferating cell nuclear antigen (pcna) [K04802]
- DFR88_09250: DNA polymerase sliding clamp [K04802]
- DFR88_07910: replication factor C small subunit [K04801]
- DFR88_07915: replication factor C large subunit [K04800]
- DFR88_05560: flap endonuclease-1 [K04799; EC 3.1.-.-]
- DFR88_05890: ATP-dependent DNA ligase [K10747; EC 6.5.1.1, 6.5.1.6, 6.5.1.7]
